One subsystem of 2702.492 (emmamglass/bacterialvaginosis_interactions), a genome-scale metabolic model of Gardnerella vaginalis: 4 reactions and 3 genes.
The model file names no subsystems; reactions are grouped by the subsystem or pathway that their identifiers have in BiGG, VMH, KEGG or MetaCyc, so a group may be only a fragment of its pathway.
Gene identifiers with a prefix, such as gva:HMPREF0424_0858, appear to be sequence matches in KEGG and can belong to other species.

1. Valine Transaminase, EC 2.6.1.42, 2.6.1.6
   2-Oxoglutarate + L-Valine ⇌ L-Glutamate + 3-Methyl-2-oxobutanoate  (cytosol)
   Genes: gva:HMPREF0424_0858

2. Isoleucine Transaminase, EC 2.6.1.42
   L-Isoleucine + 2-Oxoglutarate ⇌ 3MOP + L-Glutamate  (cytosol)
   Genes: gva:HMPREF0424_0858

3. BRANCHED-CHAINAMINOTRANSFERLEU-RXN, EC 2.6.1.42, 2.6.1.6, 2.6.1.67
   L-Leucine + 2-Oxoglutarate ⇌ 4MOP + L-Glutamate  (cytosol)
   Genes: gva:HMPREF0424_0858

4. Propionyl-Coa Carboxylase, EC 6.4.1.3
   ATP + Propionyl-CoA + H2CO3 → D-methylmalonyl-CoA + ADP + Phosphate + H+  (cytosol)
   Genes: gva:HMPREF0424_1199 or gvh:HMPREF9231_0304

Subsystem: Valine, leucine and isoleucine degradation